AGORA2 Escherichia coli 1827 70: Purine synthesis
Organism: Escherichia coli 1827 70
13 reactions and 13 genes.

1. adenylsuccinate lyase (ADSL1r), EC 4.3.2.2
   N6-(1,2-Dicarboxyethyl)-AMP <-> AMP + Fumarate  (cytosol)
   Genes: (WP_000423742.1 or EC182770_RS09005) or (WP_000423742.1 or EC182770_RS09005)

2. adenylosuccinate lyase (ADSL2r), EC 4.3.2.2
   (S)-2-[5-Amino-1-(5-phospho-D-ribosyl)imidazole-4-carboxamido]succinate <-> 5-Amino-1-(5-Phospho-D-ribosyl)imidazole-4-carboxamide + Fumarate  (cytosol)
   Genes: (EC182770_RS09005 or WP_000423742.1) or (WP_000423742.1 or EC182770_RS09005)

3. Phosphoribosylaminoimidazolecarboxamide Formyltransferase (AICART), EC 2.1.2.3
   10-Formyltetrahydrofolate + 5-Amino-1-(5-Phospho-D-ribosyl)imidazole-4-carboxamide <-> 5-Formamido-1-(5-phospho-D-ribosyl)imidazole-4-carboxamide + 5,6,7,8-Tetrahydrofolate  (cytosol)
   Genes: 670888.3.4747_12.peg

4. IMP Cyclohydrolase (IMPC), EC 2.1.2.3, 3.5.4.10
   Water + IMP <-> 5-Formamido-1-(5-phospho-D-ribosyl)imidazole-4-carboxamide  (cytosol)
   Genes: 670888.3.4747_12.peg

5. Glutamine Phosphoribosyldiphosphate Amidotransferase (GLUPRT), EC 2.4.2.14
   L-glutamine + Water + 5-Phospho-alpha-D-ribose 1-diphosphate -> L-glutamate + Diphosphate + 5-Phospho-beta-D-ribosylamine  (cytosol)
   Genes: 670888.3.3962.peg

6. phosphoribosylglycinamide synthetase (PRAGS), EC 6.3.4.13
   ATP + Glycine + 5-Phospho-beta-D-ribosylamine -> ADP + N1-(5-Phospho-D-ribosyl)glycinamide + proton + hydrogenphosphate  (cytosol)
   Genes: 670888.3.4748.peg

7. phosphoribosylglycinamide formyltransferase, irreversible (GARFTi), EC 2.1.2.2
   10-Formyltetrahydrofolate + N1-(5-Phospho-D-ribosyl)glycinamide -> N2-Formyl-N1-(5-phospho-D-ribosyl)glycinamide + proton + 5,6,7,8-Tetrahydrofolate  (cytosol)
   Genes: 670888.3.364_4.peg or 670888.3.3792_3.peg

8. Phosphoribosylformylglycinamidine Synthase (PRFGS), EC 6.3.5.3
   ATP + N2-Formyl-N1-(5-phospho-D-ribosyl)glycinamide + L-glutamine + Water -> ADP + 2-(Formamido)-N1-(5-phospho-D-ribosyl)acetamidine + L-glutamate + proton + hydrogenphosphate  (cytosol)
   Genes: 670888.3.3728_5_6.peg or 670888.3.3728_5_6.peg

9. phosphoribosylaminoimidazole synthase (PRAIS), EC 6.3.3.1
   ATP + 2-(Formamido)-N1-(5-phospho-D-ribosyl)acetamidine -> ADP + 5-amino-1-(5-phospho-D-ribosyl)imidazole + 2 proton + hydrogenphosphate  (cytosol)
   Genes: 670888.3.3793_8.peg

10. Phosphoribosylaminoimidazole carboxylase (AIRC4), EC 4.1.1.21
   5-amino-1-(5-phospho-D-ribosyl)imidazole + ATP + Bicarbonate -> 5-amino-1-(5-phospho-D-ribosyl)imidazole-4-carboxylate + ADP + proton + hydrogenphosphate  (cytosol)
   Genes: 670888.3.1104_9.peg

11. phosphoribosylaminoimidazolesuccinocarboxamide synthase (PRASCSi), EC 6.3.2.6
   5-amino-1-(5-phospho-D-ribosyl)imidazole-4-carboxylate + L-aspartate + ATP -> (S)-2-[5-Amino-1-(5-phospho-D-ribosyl)imidazole-4-carboxamido]succinate + ADP + proton + hydrogenphosphate  (cytosol)
   Genes: 670888.3.3821_10.peg

12. GAR transformylase-T (GART), EC 2.1.2.-
   ATP + Formate + N1-(5-Phospho-D-ribosyl)glycinamide -> ADP + N2-Formyl-N1-(5-phospho-D-ribosyl)glycinamide + proton + hydrogenphosphate  (cytosol)
   Genes: EC182770_RS01890

13. Insosine Kinase (INSK), EC 2.7.1.73
   ATP + Inosine -> ADP + proton + IMP  (cytosol)
   Genes: EC182770_RS05410